One subsystem of AGORA 1.03 Lactobacillus delbrueckii subsp. bulgaricus ATCC BAA-365, a genome-scale metabolic model of Lactobacillus delbrueckii subsp. bulgaricus ATCC BAA-365: 8 reactions and 5 genes.

- 2-Oxoglutarate + N6-Acetyl-LL-2,6-diaminoheptanedioate <-> N Acetyl L 2 amino 6 oxopimelate + L-glutamate(1-) in the cytosol. Acetyl-L,L-diaminopimelate aminotransferase, encoded by 321956.5.peg.1016 or 321956.5.peg.350.
- 6-amino-2-oxohexanoic acid <-> 1-piperideine-2-carboxylate + Water in the cytosol. 6-Amino-2-oxohexanoate cyclation, no gene assigned.
- Water + N6-Acetyl-LL-2,6-diaminoheptanedioate <-> LL-2,6-Diaminoheptanedioate + acetate in the cytosol. N-acetyl-L,L-diaminopimelate deacetylase (EC 3.5.1.47), encoded by 321956.5.peg.833 or 321956.5.peg.900.
- meso-2,6-Diaminoheptanedioate + proton -> carbon dioxide + L-lysinium(1+) in the cytosol. diaminopimelate decarboxylase (EC 4.1.1.20), encoded by 321956.5.peg.1017.
- L-Aspartate 4-semialdehyde + pyruvate -> 2,3-Dihydrodipicolinate + 2 Water + proton in the cytosol. dihydrodipicolinate synthase, no gene assigned.
- 2,3-Dihydrodipicolinate + proton + Nicotinamide adenine dinucleotide phosphate - reduced -> Nicotinamide adenine dinucleotide phosphate + 2,3,4,5-Tetrahydrodipicolinate in the cytosol. dihydrodipicolinate reductase (NADPH) (EC 1.3.1.26), no gene assigned.
- Water + proton + 2,3,4,5-Tetrahydrodipicolinate -> L-2-Amino-6-oxopimelate in the cytosol. 2,3,4,5-Tetrahydrodipicolinate conversion to L-2-Amino-6-oxopimelate (spontaneous), no gene assigned.
- L-2-Amino-6-oxopimelate -> Water + proton + 2,3,4,5-Tetrahydrodipicolinate in the cytosol. L-2-Amino-6-oxopimelate conversion to 2,3,4,5-Tetrahydrodipicolinate (spontaneous), no gene assigned.

Subsystem: Lysine metabolism